filtered-Reactions.tbl (DriesClose/Validation-PaRMMoSaHN): CDP-6-deoxy-D-gulose biosynthesis
Organism: an organism or community that the file does not name
5 reactions and 2 genes.

reaction | equation | compartment | EC | gene rule | PMID
alpha-D-Glucose 1-phosphate 1,6-phosphomutase | Glucose-1-phosphate ⇌ D-glucose-6-phosphate | cytosol | 5.4.2.2, 2.7.5.1 | BPNJPA_01295 | -
D-Ribose 1,5-phosphomutase | Ribose 1-phosphate ⇌ ribose-5-phosphate | cytosol | 5.4.2.7, 2.7.5.6 | BPNJPA_00425 or BPNJPA_01295 | -
alpha-D-Hexose 1-phosphate 1,6-phosphomutase | alpha-D-Hexose 1-phosphate ⇌ alpha-D-Hexose 6-phosphate | cytosol | 5.4.2.2, 2.7.5.1 | BPNJPA_01295 | -
alpha-D-glucose 1,6-phosphomutase | Glucose-1-phosphate ⇌ beta-D-Glucose 6-phosphate | cytosol | 5.4.2.2, 2.7.5.1 | BPNJPA_01295 | -
D-Ribose 1,5-phosphomutase | Ribose 1-phosphate ⇌ alpha-D-Ribose 5-phosphate | cytosol | 5.4.2.7, 2.7.5.6 | BPNJPA_00425 or BPNJPA_01295 | -